Degradation of aromatic compounds - Spiroplasma sp. TU-14
KEGG pathway spit01220
Organism: Spiroplasma sp. TU-14 (Prokaryotes > Bacteria > Mycoplasmatota > Spiroplasma)
Derived from the reference map by orthology, which does not show that the pathway is active here.
Class: Pathway map

## Reactions
- Acetaldehyde => Acetyl-CoA. Acetaldehyde + CoA + NAD+ <=> Acetyl-CoA + NADH + H+ (R00228, EC 1.2.1.10). Catalysed by acetaldehyde dehydrogenase / alcohol dehydrogenase: adhE (STU14_v1c04060).
- 1-Hydroxymethylnaphthalene => 1-Naphthaldehyde. 1-Hydroxymethylnaphthalene + NAD+ <=> 1-Naphthaldehyde + NADH + H+ (R06917, EC 1.1.1.1). Catalysed by acetaldehyde dehydrogenase / alcohol dehydrogenase: adhE.
- (2-Naphthyl)methanol => 2-Naphthaldehyde. (2-Naphthyl)methanol + NAD+ <=> 2-Naphthaldehyde + NADH + H+ (R06927, EC 1.1.1.1). Catalysed by acetaldehyde dehydrogenase / alcohol dehydrogenase: adhE.
